Organism: Homo sapiens
Category: Metabolic

Description:
A triglyceride (TG, triacylglycerol, TAG, or triacylglyceride) is an ester derived from glycerol and three fatty acids. Triglycerides are the main constituents of body fat in humans and other animals, as well as vegetable fat. They are also present in the blood to enable the bidirectional transference of adipose fat and blood glucose from the liver, and are a major component of human skin oils. (Wikipedia) De novo biosynthesis of triglycerides is also known as the phosphatidic acid pathway, and it is mainly associated with the liver and adipose tissue. All membrane-localized enzymes are coloured dark green in the image. First, dihydroxyacetone phosphate (or glycerone phosphate) from glycolysis is used by the cytosolic enzyme glycerol-3-phosphate dehydrogenase [NAD(+)] to synthesize sn-glycerol 3-phosphate. Second, the mitochondrial outer membrane enzyme glycerol-3-phosphate acyltransferase esterifies an acyl-group to the sn-1 position of sn-glycerol 3-phosphate to form 1-acyl-sn-glycerol 3-phosphate (lysophosphatidic acid or LPA). The next three steps are localized to the endoplasmic reticulum membrane. The enzyme 1-acyl-sn-glycerol-3-phosphate acyltransferase converts LPA into phosphatidic acid (1,2-diacyl-sn-glycerol 3-phosphate) by esterifying an acyl-group to the sn-2 position of the glycerol backbone. Next, magnesium-dependent phosphatidate phosphatase catalyzes the conversion of phosphatidic acid into diacylglycerol. Last, the enzyme diacylglycerol O-acyltransferase synthesizes triacylglycerol from diacylglycerol and a fatty acyl-CoA.

Steps:
1. NADH + Dihydroxyacetone phosphate + Hydrogen Ion => NAD + Glycerol 3-phosphate; catalysed by Glycerol-3-phosphate dehydrogenase [NAD(+)], cytoplasmic (GPD1)
2. Octanoyl-CoA + Glycerol 3-phosphate => Coenzyme A + LPA(8:0/0:0); catalysed by Glycerol-3-phosphate acyltransferase 1, mitochondrial (GPAM)
3. LPA(8:0/0:0) + Isoheneicosanoyl-CoA => Coenzyme A + PA(8:0/i-21:0); catalysed by 1-acyl-sn-glycerol-3-phosphate acyltransferase alpha (AGPAT1)
4. Water + PA(8:0/i-21:0) => DG(8:0/i-21:0/0:0) + Phosphate; catalysed by Phosphatidate phosphatase LPIN1 (LPIN1)
5. Anteisoheneicosanoyl-CoA + DG(8:0/i-21:0/0:0) => Coenzyme A + TG(8:0/i-21:0/a-21:0); catalysed by Diacylglycerol O-acyltransferase 1 (DGAT1)

Linked pathways:
Glycolysis via Dihydroxyacetone phosphate

Proteins:
Glycerol-3-phosphate acyltransferase 1, mitochondrial (GPAM, Q9HCL2); Glycerol-3-phosphate dehydrogenase [NAD(+)], cytoplasmic (GPD1, P21695); 1-acyl-sn-glycerol-3-phosphate acyltransferase alpha (AGPAT1, Q99943); Diacylglycerol O-acyltransferase 1 (DGAT1, O75907); Phosphatidate phosphatase LPIN1 (LPIN1, Q14693)

Metabolites:
Anteisoheneicosanoyl-CoA; Coenzyme A; DG(8:0/i-21:0/0:0); Dihydroxyacetone phosphate; Glycerol 3-phosphate; Hydrogen Ion; Isoheneicosanoyl-CoA; LPA(8:0/0:0); NAD; NADH; Octanoyl-CoA; PA(8:0/i-21:0); Phosphate; TG(8:0/i-21:0/a-21:0); Water

References:
PMID 18238778, PMID 21873652, PMID 16214399, PMID 8944226, PMID 24549054, PMID 7772607, PMID 14702039, PMID 17974005

Pathway: De Novo Triacylglycerol Biosynthesis TG(8:0/i-21:0/a-21:0) (SMP0037793, PW038696)